One subsystem of Path2Models BMID000000140228, a genome-scale metabolic model of Francisella tularensis subsp. holarctica (strain LVS): 1 reaction and 1 gene.
The model assigns no subsystems; reactions are grouped by the KEGG pathway of their KEGG reaction, so a group may be only a fragment of its pathway. Arrows are two-way because the pipeline did not curate directions.

1. Phosphonoacetate phosphonohydrolase, EC 3.11.1.2
   H2O + hydrogen phosphonatoacetate(2-) ⇌ H(+) + acetate + phosphate  (intracellular)
   Genes: FTL_0999
   KEGG R00318

Subsystem: Phosphonate and phosphinate metabolism